bin9.mdl (vicru93/Community-scale-metabolic-modelling-in-AD): Inositol phosphate metabolism
Organism: an organism or community that the file does not name
3 reactions and 4 genes.
The model file names no subsystems; reactions are grouped by the subsystem or pathway that their identifiers have in BiGG, VMH, KEGG or MetaCyc, so a group may be only a fragment of its pathway.

reaction | equation | compartment | EC | gene rule | PMID
1D-myo-Inositol 1-phosphate phosphohydrolase | H2O + Inositol 1-phosphate → Phosphate + L-Inositol | cytosol | 3.1.3.25 | Bifidobacterium_thermacidophilum.CDS.1455 and Bifidobacterium_thermacidophilum.CDS.1455_mRNA | -
myo-Inositol-1-phosphate synthase | Inositol 1-phosphate ⇌ D-glucose-6-phosphate | cytosol | - | Bifidobacterium_thermacidophilum.CDS.1137 and Bifidobacterium_thermacidophilum.CDS.1137_mRNA | -
1D-myo-Inositol 4-phosphate phosphohydrolase | H2O + Inositol 4-phosphate → Phosphate + L-Inositol | cytosol | 3.1.3.25 | Bifidobacterium_thermacidophilum.CDS.1455 and Bifidobacterium_thermacidophilum.CDS.1455_mRNA | -